One subsystem of SRR9220650.asm1 (Gibbons-Lab/2021_microbiome_course_data), a genome-scale metabolic model of an organism or community that the file does not name: 3 reactions and 2 genes.
The model file names no subsystems; reactions are grouped by the subsystem or pathway that their identifiers have in BiGG, VMH, KEGG or MetaCyc, so a group may be only a fragment of its pathway.

1. 4 amino 5 hydroxymethyl 2 methylpyrimidine synthetase
   5-amino-1-(5-phospho-D-ribosyl)imidazole + 2 H+ → 4-Amino-5-hydroxymethyl-2-methylpyrimidine + Glycolaldehyde + Phosphate  (cytosol)
   Genes: k141_133_15

2. Thiazole synthesis from xylulose
   L-Cysteine + 1-deoxy-D-xylulose + Oxidized ferredoxin + L-Tyrosine → 4-Hydroxy-benzyl alcohol + 4-Methyl-5-(2-hydroxyethyl)-thiazole + CO2 + Reduced ferredoxin + H2O + 2 H+ + Ammonium + Pyruvate  (cytosol)
   Genes: k141_133_11

3. Thiaminase, EC 3.5.99.2
   H2O + Thiamin → 4-Amino-5-hydroxymethyl-2-methylpyrimidine + 4-Methyl-5-(2-hydroxyethyl)-thiazole + H+  (cytosol)

Subsystem: Thiamine metabolism